One subsystem of blankName (JBiaggi/GECKO), a genome-scale metabolic model of Yarrowia lipolytica CLIB122: 4 reactions and 3 genes.

1. 8-amino-7-oxononanoate synthase
   L-alanine + pimeloyl-CoA → 4 H+_p+1 + CoA + CO2 + 8-amino-7-oxononanoate  (cytoplasm)

2. biotin synthase
   dethiobiotin + polysulphur ⇌ 2 H+_p+1 + biotin  (cytoplasm)
   Genes: YALI0D15400g

3. biotin-[acetyl-CoA-carboxylase] ligase
   H+_p+1 + ATP + biotin → diphosphate + biotinyl-5'-AMP  (cytoplasm)
   Genes: YALI0E30591g

4. dethiobiotin synthase
   CO2 + ATP + 7,8-diaminononanoate ⇌ 3 H+_p+1 + phosphate + ADP + dethiobiotin  (cytoplasm)
   Genes: YALIUNK1

Subsystem: Biotin metabolism